EMBL GEMs Ureibacillus thermosphaericus str Thermo BF: TCA cycle
Organism: Ureibacillus thermosphaericus str Thermo BF
4 reactions and 6 genes.
The model file names no subsystems; reactions are grouped by the subsystem or pathway that their identifiers have in BiGG, VMH, KEGG or MetaCyc, so a group may be only a fragment of its pathway.

1. 2-oxoglutarate synthase (rev) (OOR3r), EC 1.2.7.3
   2-Oxoglutarate + Coenzyme A + H+ + Oxidized ferredoxin => CO2 + Succinyl-CoA + Reduced ferredoxin  (cytosol)
   Genes: WP_016836832.1 and WP_016836833.1

2. Pyruvate carboxylase (PC), EC 6.4.1.1
   ATP + Bicarbonate + Pyruvate => ADP + H+ + Oxaloacetate + Phosphate  (cytosol)
   Genes: WP_016837542.1

3. Pyruvate dehydrogenase (dihydrolipoamide dehydrogenase) reversible (PDHcr), EC 1.8.1.4
   Nicotinamide adenine dinucleotide + Dihydrolipoamide => H+ + Nicotinamide adenine dinucleotide - reduced + Lipoamide  (cytosol)
   Genes: WP_016837055.1 or WP_016837338.1 or WP_016838298.1

4. Oxoglutarate dehydrogenase (lipoamide) (AKGDa), EC 1.2.4.2
   2-Oxoglutarate + H+ + Lipoamide <=> CO2 + S Succinyldihydrolipoamide  (cytosol)